Th17_SpecificModel_matlab (HelikarLab/COMO): Nucleotide interconversion
Organism: Homo sapiens
147 reactions and 99 genes.

- AMP + ATP <=> 2 ADP in the cytoplasm. Adenylate kinase (EC 2.7.4.3), encoded by AK7 or AK1 or AK5 or AK2.
- AMP + ATP <=> 2 ADP in the mitochondrion. Adenylate kinase  mitochondrial (EC 2.7.4.3), encoded by AK4 or AK2.
- ATP => 3,5-Cyclic Adenosine Monophosphate + Diphosphate in the cytoplasm. Adenylate cyclase (EC 4.6.1.1), encoded by ADCY6 or ADCY10 or ADCY3 or ADCY8 or ADCY2 or ADCY7 or ADCY1 or ADCY4 or ADCY9 or ADCY5.
- 3,5-Cyclic Adenosine Monophosphate + H2O => AMP + H+ in the cytoplasm. 3',5'-cyclic-nucleotide phosphodiesterase (EC 3.1.4.17), encoded by PDE3A or PDE4B or PDE8A or PDE1B or PDE7A or PDE4C or PDE1C or PDE4D or PDE1A or PDE3B or PDE10A or PDE4A or PDE2A or PDE7B or PDE11A or PDE8B.
- Adenosine + ATP => ADP + AMP + H+ in the mitochondrion. Adenosine kinase, mitochondria (EC 2.7.1.20), no gene assigned.
- Adenosine-5'-Diphosphate-D-Mannose + H2O => AMP + 2 H+ + D-Mannose 1-Phosphate in the cytoplasm. ADPmannose diphosphatase (EC 3.6.1.21), encoded by NUDT5. Based on Yang  et al, JBC, 2000, 275, 8844-8853 IT
- Adenosine-5'-Diphosphate-Ribose + H2O => AMP + 2 H+ + Alpha-D-Ribose 5-Phosphate in the cytoplasm. ADPribose diphosphatase (EC 3.6.1.13), encoded by NUDT5.
- AMP + H2O + H+ => Inosine-5'-Monophosphate + Ammonium in the cytoplasm. Adenosine monophosphate deaminase (EC 3.5.4.6), encoded by AMPD2 or AMPD1 or AMPD3.
- L-Aspartate + GTP + Inosine-5'-Monophosphate => N6-(1,2-Dicarboxyethyl)-Adenosine Monophosphate + GDP + 2 H+ + Orthophosphate in the cytoplasm. Adenylosuccinate synthase (EC 6.3.4.4), encoded by ADSS2 or ADSS1.
- N6-(1,2-Dicarboxyethyl)-Adenosine Monophosphate => AMP + Fumarate in the cytoplasm. ADSL1 (EC 4.3.2.2), encoded by ADSL.
- ATP + Guanosine-5'-Monophosphate <=> ADP + GDP in the cytoplasm. Guanylate kinase (GMP:ATP) (EC 2.7.4.8), encoded by GUK1.
- ATP + GDP <=> ADP + GTP in the cytoplasm. Nucleoside-diphosphate kinase (ATP:GDP) (EC 2.7.4.6), encoded by NME3 or ((NME2) and (NME1)) or NME6 or NME7.
- Deoxyguanosine-5'-Triphosphate + H2O + Oxidized Thioredoxin <=> GTP + Reduced Thioredoxin in the cytoplasm. r0472 (EC 1.17.4.1), encoded by (RRM2B) and (RRM1) and (RRM2).
- GTP + Uridine-5'-Monophosphate <=> GDP + Uridine Diphosphate in the cytoplasm. UMP kinase (GTP) (EC 2.7.4.14), encoded by CMPK1.
- GDP + Reduced Thioredoxin => Deoxyguanosine-5'-Diphosphate + H2O + Oxidized Thioredoxin in the cytoplasm. Ribonucleoside-diphosphate reductase (GDP) (EC 1.17.4.1), encoded by ((RRM1) and (RRM2)) or RRM2B.
- Cytidine 5'-Monophosphate + Deoxyguanosine-5'-Triphosphate <=> Cytidine-5'-DIphosphate + Deoxyguanosine-5'-Diphosphate in the cytoplasm. Cytidylate kinase (CMP,dGTP) (EC 2.7.4.14), encoded by CMPK1.
- ATP + Cytidine 5'-Monophosphate <=> ADP + Cytidine-5'-DIphosphate in the cytoplasm. Cytidylate kinase (CMP) (EC 2.7.4.14, 2.7.4.25), encoded by CMPK1.
- Cytidine-5'-Triphosphate + Deoxycytidylic Acid <=> Cytidine-5'-DIphosphate + Deoxycytidine-5'-Diphosphate in the cytoplasm. CYTK5 (EC 2.7.4.14), encoded by CMPK1.
- Cytidine 5'-Monophosphate + Cytidine-5'-Triphosphate <=> 2 Cytidine-5'-DIphosphate in the cytoplasm. CYTK6 (EC 2.7.4.14), encoded by CMPK1.
- Cytidine 5'-Monophosphate + Uridine-5'-TrIphosphate <=> Cytidine-5'-DIphosphate + Uridine Diphosphate in the cytoplasm. Cytidylate kinase (CMP,UTP) (EC 2.7.4.14), encoded by CMPK1.
- Cytidine 5'-Monophosphate + Deoxyadenosine Triphosphate <=> Cytidine-5'-DIphosphate + Deoxyadenosine Diphosphate in the cytoplasm. Cytidylate kinase (CMP,dATP) (EC 2.7.4.14), encoded by CMPK1.
- Cytidine 5'-Monophosphate + Deoxycytidine-5'-Triphosphate <=> Cytidine-5'-DIphosphate + Deoxycytidine-5'-Diphosphate in the cytoplasm. Cytidylate kinase (CMP,dCTP) (EC 2.7.4.14), encoded by CMPK1.
- ATP + Cytidine-5'-DIphosphate <=> ADP + Cytidine-5'-Triphosphate in the cytoplasm. Nucleoside-diphosphate kinase (ATP:CDP) (EC 2.7.4.6), encoded by NME3 or ((NME2) and (NME1)) or NME6 or NME7.
- Deoxycytidine-5'-Triphosphate + H2O + Oxidized Thioredoxin <=> Cytidine-5'-Triphosphate + Reduced Thioredoxin in the cytoplasm. r0474 (EC 1.17.4.1), encoded by (RRM2B) and (RRM1) and (RRM2).
- Cytidine-5'-Triphosphate + Uridine-5'-Monophosphate <=> Cytidine-5'-DIphosphate + Uridine Diphosphate in the cytoplasm. UMP kinase (CTP) (EC 2.7.4.14), encoded by CMPK1.
- Cytidine-5'-DIphosphate + Reduced Thioredoxin => Deoxycytidine-5'-Diphosphate + H2O + Oxidized Thioredoxin in the cytoplasm. Ribonucleoside-diphosphate reductase (CDP) (EC 1.17.4.1), encoded by ((RRM1) and (RRM2)) or RRM2B.
- Deoxycytidylic Acid + Deoxyguanosine-5'-Triphosphate <=> Deoxycytidine-5'-Diphosphate + Deoxyguanosine-5'-Diphosphate in the cytoplasm. Cytidylate kinase (dCMP,dGTP) (EC 2.7.4.14), encoded by CMPK1.
- Deoxycytidylic Acid + Deoxycytidine-5'-Triphosphate <=> 2 Deoxycytidine-5'-Diphosphate in the cytoplasm. Cytidylate kinase (dCMP,dCTP) (EC 2.7.4.14), encoded by CMPK1.
- Deoxyadenosine Triphosphate + Deoxycytidylic Acid <=> Deoxyadenosine Diphosphate + Deoxycytidine-5'-Diphosphate in the cytoplasm. Cytidylate kinase (dCMP,dATP) (EC 2.7.4.14), encoded by CMPK1.
- ATP + Deoxyadenosine Diphosphate <=> ADP + Deoxyadenosine Triphosphate in the cytoplasm. Nucleoside-diphosphate kinase (ATP:dADP) (EC 2.7.4.6), encoded by ((NME3)) or ((NME2) and (NME1)) or ((NME6)) or ((NME7)).
- Deoxyadenosine Triphosphate + H2O + Oxidized Thioredoxin => ATP + Reduced Thioredoxin in the cytoplasm. r0470 (EC 1.17.4.1), encoded by (RRM2B) and (RRM1) and (RRM2).
- Deoxyuridine-5'-Triphosphate + H2O + Oxidized Thioredoxin <=> Reduced Thioredoxin + Uridine-5'-TrIphosphate in the cytoplasm. r0475 (EC 1.17.4.1), encoded by (RRM2B) and (RRM1) and (RRM2).
- ADP + Reduced Thioredoxin => Deoxyadenosine Diphosphate + H2O + Oxidized Thioredoxin in the cytoplasm. Ribonucleoside-diphosphate reductase (ADP) (EC 1.17.4.1), encoded by ((RRM1) and (RRM2)) or RRM2B.
- ATP + Deoxyadenosine Monophosphate <=> ADP + Deoxyadenosine Diphosphate in the cytoplasm. r0345 (EC 2.7.4.11), encoded by AK2 or AK1 or AK7 or AK5 or AK4 or 100507855.
- Deoxyadenosine Triphosphate + Uridine-5'-Monophosphate <=> Deoxyadenosine Diphosphate + Uridine Diphosphate in the cytoplasm. UMP kinase (dATP) (EC 2.7.4.14), encoded by CMPK1.
- Deoxycytidylic Acid + Uridine-5'-TrIphosphate <=> Deoxycytidine-5'-Diphosphate + Uridine Diphosphate in the cytoplasm. Cytidylate kinase (dCMP,UTP) (EC 2.7.4.14), encoded by CMPK1.
- ATP + Deoxycytidylic Acid <=> ADP + Deoxycytidine-5'-Diphosphate in the cytoplasm. Cytidylate kinase (dCMP) (EC 2.7.4.14), encoded by CMPK1.
- Deoxycytidine-5'-Diphosphate + H2O => Deoxycytidylic Acid + H+ + Orthophosphate in the cytoplasm. Nucleoside-diphosphatase (dCDP) (EC 3.6.1.6), encoded by DCTPP1.
- ATP + Deoxycytidine-5'-Diphosphate <=> ADP + Deoxycytidine-5'-Triphosphate in the cytoplasm. Nucleoside-diphosphate kinase (ATP:dCDP) (EC 2.7.4.6), encoded by ((NME3)) or ((NME2) and (NME1)) or ((NME6)) or ((NME7)).
- Deoxycytidine-5'-Triphosphate + Uridine-5'-Monophosphate <=> Deoxycytidine-5'-Diphosphate + Uridine Diphosphate in the cytoplasm. UMP kinase (dCTP) (EC 2.7.4.14), encoded by CMPK1.
- ATP + Uridine Diphosphate <=> ADP + Uridine-5'-TrIphosphate in the cytoplasm. Nucleoside-diphosphate kinase (ATP:UDP) (EC 2.7.4.6), encoded by NME3 or ((NME2) and (NME1)) or NME6 or NME7.
- ATP + Ammonium + Uridine-5'-TrIphosphate => ADP + Cytidine-5'-Triphosphate + 2 H+ + Orthophosphate in the cytoplasm. CTP synthase  NH3 (EC 6.3.4.2), encoded by CTPS1 or CTPS2.
- Uridine-5'-Monophosphate + Uridine-5'-TrIphosphate <=> 2 Uridine Diphosphate in the cytoplasm. UMP kinase (UTP) (EC 2.7.4.14), encoded by CMPK1.
- Reduced Thioredoxin + Uridine Diphosphate => Deoxyuridine-5'-Diphosphate + H2O + Oxidized Thioredoxin in the cytoplasm. Ribonucleoside-diphosphate reductase (UDP) (EC 1.17.4.1), encoded by ((RRM1) and (RRM2)) or RRM2B.
- Deoxyuridine-5'-Diphosphate + H2O => Deoxyuridine-5'-Monophosphate + H+ + Orthophosphate in the cytoplasm. Nucleoside-diphosphatase (dUDP) (EC 3.6.1.6), encoded by DTYMK.
- Deoxyuridine-5'-Monophosphate + 5,10-Methylenetetrahydrofolate => 7,8-Dihydrofolate + Deoxythymidine-5'-Phosphate in the cytoplasm. Thymidylate synthase (EC 2.1.1.45), encoded by TYMS.
- ATP + Deoxythymidine-5'-Phosphate => ADP + Deoxythymidine-5'-Diphosphate in the cytoplasm. DTMP kinase (EC 2.7.4.12, 2.7.4.13, 2.7.4.9), encoded by DTYMK.
- ATP + Deoxythymidine-5'-Diphosphate <=> ADP + Deoxythymidine-5'-Triphosphate in the cytoplasm. Nucleoside-diphosphate kinase (ATP:dTDP) (EC 2.7.4.6), encoded by ((NME3)) or ((NME2) and (NME1)) or ((NME6)) or ((NME7)).
- ATP + Deoxyuridine-5'-Monophosphate <=> ADP + Deoxyuridine-5'-Diphosphate in the cytoplasm. URIDK3 (EC 3.2.1.18), no gene assigned. taken from adipocyte model
- ATP + Deoxyuridine-5'-Diphosphate <=> ADP + Deoxyuridine-5'-Triphosphate in the cytoplasm. Nucleoside-diphosphate kinase (ATP:dUDP) (EC 2.7.4.6), encoded by ((NME3)) or ((NME2) and (NME1)) or ((NME6)) or ((NME7)).
- Cytidine + Deoxyuridine-5'-Triphosphate <=> Cytidine 5'-Monophosphate + Deoxyuridine-5'-Diphosphate + H+ in the cytoplasm. r0531 (EC 2.7.1.48), encoded by UCK1 or UCK2.
- Deoxyuridine-5'-Triphosphate + Uridine <=> Deoxyuridine-5'-Diphosphate + H+ + Uridine-5'-Monophosphate in the cytoplasm. r1156 (EC 2.7.1.48), encoded by UCK1 or UCK2 or UCKL1.
- ATP + Uridine-5'-Monophosphate <=> ADP + Uridine Diphosphate in the cytoplasm. UMP kinase (EC 2.7.4.14, 2.7.4.22, 2.7.4.4), encoded by CMPK1.
- Deoxyguanosine-5'-Triphosphate + Uridine-5'-Monophosphate <=> Deoxyguanosine-5'-Diphosphate + Uridine Diphosphate in the cytoplasm. UMP kinase (dGTP) (EC 2.7.4.14), encoded by CMPK1.
- ATP + Dgmp <=> ADP + Deoxyguanosine-5'-Diphosphate in the cytoplasm. Deoxyguanylate kinase (dGMP:ATP) (EC 2.7.4.12, 2.7.4.13, 2.7.4.8), encoded by GUK1.
- ATP + Deoxyguanosine-5'-Diphosphate <=> ADP + Deoxyguanosine-5'-Triphosphate in the cytoplasm. Nucleoside-diphosphate kinase (ATP:dGDP) (EC 2.7.4.6), encoded by NME3 or ((NME2) and (NME1)) or NME6 or NME7.
- H+ + NADPH + Oxidized Thioredoxin => NADP+ + Reduced Thioredoxin in the cytoplasm. Thioredoxin reductase (NADPH) (EC 1.8.1.9), encoded by TXNRD1.
- H2O + Inosine-5'-Monophosphate + NAD+ => H+ + NADH + Xanthylic Acid in the cytoplasm. IMP dehydrogenase (EC 1.1.1.205), encoded by IMPDH1 or IMPDH2.
- ATP + L-Glutamine + H2O + Xanthylic Acid => AMP + L-Glutamate + Guanosine-5'-Monophosphate + 2 H+ + Diphosphate in the cytoplasm. GMP synthase (EC 6.3.5.2), encoded by GMPS.
- Guanosine-5'-Monophosphate + H2O => Guanosine + Orthophosphate in the cytoplasm. 5'-nucleotidase (GMP) (EC 3.1.3.5), encoded by NT5C2 or NT5C1A or NT5C3A or NT5E or NT5C1B. Wide specificity for 5'-nucleotides Also see EC 3.1.3.31
- Guanosine + H2O + H+ <=> Ammonium + Xanthosine in the cytoplasm. Guanosine aminohydrolase EC:3.5.4.15, no gene assigned.
- Orthophosphate + Xanthosine <=> Alpha-D-Ribose 1-Phosphate + Xanthine in the cytoplasm. Purine-nucleoside phosphorylase (Xanthosine) (EC 2.4.2.-, 2.4.2.1), encoded by PNP. Specificity not completely determined. Can also catalyse ribosyltransferase reactions of the type catalysed by EC 2.4.2.5, nucleoside ribosyltransferasextsn
- Adenosine + Orthophosphate <=> Adenine + Alpha-D-Ribose 1-Phosphate in the cytoplasm. Purine-nucleoside phosphorylase (Adenosine) (EC 2.4.2.1), encoded by PNP. Specificity not completely determined. Can also catalyse ribosyltransferase reactions of the type catalysed by EC 2.4.2.5, nucleoside ribosyltransferase
- H2O + Xanthylic Acid => Orthophosphate + Xanthosine in the cytoplasm. 5'-nucleotidase (XMP) (EC 3.1.3.5), encoded by NT5C2 or NT5C or NT5C1B or NT5C1A or NT5C3A or NT5E. Wide specificity for 5'-nucleotides Also see EC 3.1.3.31. Rat
- ATP + 2 H2O => AMP + 2 H+ + 2 Orthophosphate in the extracellular. ATP diphosphohydrolase (EC 3.6.1.5), encoded by ENTPD2 or ENTPD1 or ENTPD3 or ENTPD6 or ENTPD5.
- ADP + H2O => AMP + H+ + Orthophosphate in the extracellular. ATP diphosphohydrolase (EC 3.6.1.5), encoded by ENTPD2 or ENTPD1 or ENTPD3 or ENTPD6 or ENTPD5 or ENTPD8.
- H2O + Adenosine 3,5-Bismonophosphate => AMP + Orthophosphate in the cytoplasm. 3',5'-bisphosphate nucleotidase (EC 3.1.3.7), encoded by BPNT1.
- ATP + Cytidine => ADP + Cytidine 5'-Monophosphate + H+ in the cytoplasm. ATP:cytidine 5'-phosphotransferase (EC 2.7.1.213, 2.7.1.48), encoded by UCK2 or UCK1.
- ATP + Cytidine => ADP + Cytidine 5'-Monophosphate + H+ in the mitochondrion. Cytidine kinase (ATP), mitochondrial (EC 2.7.1.213, 2.7.1.48), no gene assigned.
- ATP + Cytidine 5'-Monophosphate <=> ADP + Cytidine-5'-DIphosphate in the nucleus. Cytidylate kinase (CMP),nuclear (EC 2.7.4.14), encoded by CMPK1.
- Cytidine 5'-Monophosphate + Deoxyguanosine-5'-Triphosphate <=> Cytidine-5'-DIphosphate + Deoxyguanosine-5'-Diphosphate in the nucleus. Cytidylate kinase (CMP,dGTP),nuclear (EC 2.7.4.14), encoded by CMPK1.
- Cytidine-5'-Triphosphate + Deoxycytidylic Acid <=> Cytidine-5'-DIphosphate + Deoxycytidine-5'-Diphosphate in the nucleus. Cytidylate kinase (dCMP,CTP),nuclear (EC 2.7.4.14), encoded by CMPK1.
- Cytidine 5'-Monophosphate + GTP <=> Cytidine-5'-DIphosphate + GDP in the nucleus. Cytidylate kinase (CMP),nuclear (EC 2.7.4.14), encoded by CMPK1.
- Cytidine 5'-Monophosphate + Cytidine-5'-Triphosphate <=> 2 Cytidine-5'-DIphosphate in the nucleus. Cytidylate kinase (CMP,CTP),nuclear (EC 2.7.4.14), encoded by CMPK1.
- Cytidine 5'-Monophosphate + Uridine-5'-TrIphosphate <=> Cytidine-5'-DIphosphate + Uridine Diphosphate in the nucleus. Cytidylate kinase (CMP,UTP),nuclear (EC 2.7.4.14), encoded by CMPK1.
- Cytidine 5'-Monophosphate + Deoxyadenosine Triphosphate <=> Cytidine-5'-DIphosphate + Deoxyadenosine Diphosphate in the nucleus. Cytidylate kinase (CMP,dATP),nuclear (EC 2.7.4.14), encoded by CMPK1.
- Cytidine 5'-Monophosphate + Deoxycytidine-5'-Triphosphate <=> Cytidine-5'-DIphosphate + Deoxycytidine-5'-Diphosphate in the nucleus. Cytidylate kinase (CMP,dCTP),nuclear (EC 2.7.4.14), encoded by CMPK1.
- ATP + Cytidine-5'-DIphosphate <=> ADP + Cytidine-5'-Triphosphate in the nucleus. Nucleoside-diphosphate kinase (ATP:CDP),nuclear (EC 2.7.4.6), encoded by (NME2) and (NME1). Many nucleoside diphosphates (eight described) can act as acceptors. While many ribo- and deoxyribonucleoside triphosphates can act as donors, only ATP is chosen as a donor to minimize the number of total reactions.. Presence in the nucleus
- Cytidine-5'-Triphosphate + Uridine-5'-Monophosphate <=> Cytidine-5'-DIphosphate + Uridine Diphosphate in the nucleus. UMP kinase (CTP),nuclear (EC 2.7.4.14), encoded by CMPK1.
- Deoxycytidylic Acid + Uridine-5'-TrIphosphate <=> Deoxycytidine-5'-Diphosphate + Uridine Diphosphate in the nucleus. Cytidylate kinase (dCMP,CTP),nuclear (EC 2.7.4.14), encoded by CMPK1.
- Deoxycytidylic Acid + Deoxyguanosine-5'-Triphosphate <=> Deoxycytidine-5'-Diphosphate + Deoxyguanosine-5'-Diphosphate in the nucleus. Cytidylate kinase (dCMP,dGTP),nuclear (EC 2.7.4.14), encoded by CMPK1.
- Deoxycytidylic Acid + Deoxycytidine-5'-Triphosphate <=> 2 Deoxycytidine-5'-Diphosphate in the nucleus. Cytidylate kinase (dCMP,dCTP),nuclear (EC 2.7.4.14), encoded by CMPK1.
- Deoxyadenosine Triphosphate + Deoxycytidylic Acid <=> Deoxyadenosine Diphosphate + Deoxycytidine-5'-Diphosphate in the nucleus. Cytidylate kinase (dCMP,dATP),nuclear (EC 2.7.4.14), encoded by CMPK1.
- ATP + Deoxyadenosine Diphosphate <=> ADP + Deoxyadenosine Triphosphate in the nucleus. Nucleoside-diphosphate kinase (ATP:dADP), nuclear (EC 2.7.4.6), encoded by (NME2) and (NME1). Many nucleoside diphosphates (eight described) can act as acceptors. While many ribo- and deoxyribonucleoside triphosphates can act as donors, only ATP is chosen as a donor to minimize the number of total reactions.. Presence in the nucleus
- Deoxyadenosine Triphosphate + Uridine-5'-Monophosphate <=> Deoxyadenosine Diphosphate + Uridine Diphosphate in the nucleus. UMP kinase (dATP),nuclear (EC 2.7.4.14), encoded by CMPK1.
- Deoxycytidine + Uridine-5'-TrIphosphate <=> Deoxycytidylic Acid + H+ + Uridine Diphosphate in the nucleus. Deoxycytidine kinase, nuclear (UTP) (EC 2.7.1.74), encoded by DCK. IT (2.7.1.74)
- ATP + Deoxycytidylic Acid <=> ADP + Deoxycytidine-5'-Diphosphate in the nucleus. Cytidylate kinase (dCMP),nuclear (EC 2.7.4.14), encoded by CMPK1.
- Deoxycytidylic Acid + GTP <=> Deoxycytidine-5'-Diphosphate + GDP in the nucleus. Cytidylate kinase (dCMP,GTP),nuclear (EC 2.7.4.14), encoded by CMPK1.
- ATP + Deoxycytidine-5'-Diphosphate <=> ADP + Deoxycytidine-5'-Triphosphate in the nucleus. Nucleoside-diphosphate kinase (ATP:dCDP), nuclear (EC 2.7.4.6), encoded by (NME2) and (NME1). Many nucleoside diphosphates (eight described) can act as acceptors. While many ribo- and deoxyribonucleoside triphosphates can act as donors, only ATP is chosen as a donor to minimize the number of total reactions.. Presence in the nucleus
- Deoxycytidine-5'-Triphosphate + Uridine-5'-Monophosphate <=> Deoxycytidine-5'-Diphosphate + Uridine Diphosphate in the nucleus. UMP kinase (dCTP),nuclear (EC 2.7.4.14), encoded by CMPK1.
- ATP + Uridine Diphosphate <=> ADP + Uridine-5'-TrIphosphate in the nucleus. Nucleoside-diphosphate kinase (ATP:UDP), nuclear (EC 2.7.4.6), encoded by (NME2) and (NME1). Many nucleoside diphosphates (eight described) can act as acceptors. While many ribo- and deoxyribonucleoside triphosphates can act as donors, only ATP is chosen as a donor to minimize the number of total reactions.
- Uridine-5'-Monophosphate + Uridine-5'-TrIphosphate <=> 2 Uridine Diphosphate in the nucleus. UMP kinase (UTP),nuclear (EC 2.7.4.14), encoded by CMPK1.
- GTP + Uridine-5'-Monophosphate <=> GDP + Uridine Diphosphate in the nucleus. UMP kinase (GTP),nuclear (EC 2.7.4.14), encoded by CMPK1.
- ATP + GDP <=> ADP + GTP in the nucleus. Nucleoside-diphosphate kinase (ATP:GDP), nuclear (EC 2.7.4.6), encoded by (NME2) and (NME1). Many nucleoside diphosphates (eight described) can act as acceptors. While many ribo- and deoxyribonucleoside triphosphates can act as donors, only ATP is chosen as a donor to minimize the number of total reactions.
- Deoxyguanosine-5'-Triphosphate + Uridine-5'-Monophosphate <=> Deoxyguanosine-5'-Diphosphate + Uridine Diphosphate in the nucleus. UMP kinase (dGTP),nuclear (EC 2.7.4.14), encoded by CMPK1.
- ATP + Deoxyguanosine-5'-Diphosphate <=> ADP + Deoxyguanosine-5'-Triphosphate in the nucleus. Nucleoside-diphosphate kinase (ATP:dGDP), nuclear (EC 2.7.4.6), encoded by (NME2) and (NME1). Many nucleoside diphosphates (eight described) can act as acceptors. While many ribo- and deoxyribonucleoside triphosphates can act as donors, only ATP is chosen as a donor to minimize the number of total reactions.. Presence in the nucleus
- ATP + Uridine-5'-Monophosphate <=> ADP + Uridine Diphosphate in the nucleus. UMP kinase  nuclear (EC 2.7.4.14), encoded by CMPK1.
- ATP + Deoxycytidine <=> ADP + Deoxycytidylic Acid + H+ in the nucleus. Deoxycytidine kinase, nuclear (ATP) (EC 2.7.1.74), encoded by DCK. IT (2.7.1.74)
- 2-Deoxyadenosine + H2O + H+ => Deoxyinosine + Ammonium in the extracellular. Deoxyadenosine deaminase, extracellular (EC 3.5.4.4), encoded by ADA. adenosine deaminase has been found on cell surface in human (Gonzales-Gronow et al, JBC, 2004,279,20993-20998). IT
- ATP + Deoxycytidine <=> ADP + Deoxycytidylic Acid + H+ in the mitochondrion. Deoxycytidine kinase, mitochondrial (ATP) (EC 2.7.1.74), no gene assigned. IT (2.7.1.74)
- ATP + Deoxyguanosine => ADP + Dgmp + H+ in the mitochondrion. Deoxyguanosine kinase (EC 2.7.1.113), encoded by DGUOK.
- Deoxyadenosine Triphosphate + Dgmp <=> Deoxyadenosine Diphosphate + Deoxyguanosine-5'-Diphosphate in the mitochondrion. Deoxyguanylate kinase (dGMP:dATP) (mitochondrial) (EC 2.7.4.8), no gene assigned. Added EC- JLR IT
- ATP + Deoxyadenosine Diphosphate => ADP + Deoxyadenosine Triphosphate in the mitochondrion. Nucleoside-diphosphate kinase, mitochondria (EC 2.7.4.6), encoded by NME4 or NME6. Many nucleoside diphosphates (eight described) can act as acceptors. While many ribo- and deoxyribonucleoside triphosphates can act as donors, only ATP is chosen as a donor to minimize the number of total reactions.
- ATP + Deoxyguanosine-5'-Diphosphate => ADP + Deoxyguanosine-5'-Triphosphate in the mitochondrion. Nucleoside-diphosphate kinase (ATP:dGDP), mitochondrial (EC 2.7.4.6), encoded by NME4 or NME6. Many nucleoside diphosphates (eight described) can act as acceptors. While many ribo- and deoxyribonucleoside triphosphates can act as donors, only ATP is chosen as a donor to minimize the number of total reactions.
- ATP + Deoxyuridine => ADP + Deoxyuridine-5'-Monophosphate + H+ in the cytoplasm. Deoxyuridine kinase (ATP:Deoxyuridine) (EC 2.7.1.21), encoded by TK1 or TK2.
- ATP + Deoxyuridine => ADP + Deoxyuridine-5'-Monophosphate + H+ in the mitochondrion. Deoxyuridine kinase (ATP:Deoxyuridine), mitochondrial (EC 2.7.1.21), encoded by TK2.
- ATP + Deoxyuridine-5'-Monophosphate <=> ADP + Deoxyuridine-5'-Diphosphate in the mitochondrion. Uridylate kinase (dUMP), mitochondrial (EC 2.7.4.14), encoded by DTYMK.
- ATP + Deoxyuridine-5'-Diphosphate <=> ADP + Deoxyuridine-5'-Triphosphate in the mitochondrion. ATP:dUDP phosphotransferase, mitochondria (EC 2.7.4.6), encoded by NME4 or NME6. Many nucleoside diphosphates (eight described) can act as acceptors. While many ribo- and deoxyribonucleoside triphosphates can act as donors, only ATP is chosen as a donor to minimize the number of total reactions.
- Deoxyuridine-5'-Triphosphate + H2O => Deoxyuridine-5'-Monophosphate + H+ + Diphosphate in the mitochondrion. DUTP diphosphatase (EC 3.6.1.23), encoded by DUT or ITPA.
- Deoxyuridine + Orthophosphate <=> 2-Deoxy-D-Ribose 1-Phosphate + Uracil in the cytoplasm. Deoxyuridine phosphorylase (EC 2.4.2.1, 2.4.2.2, 2.4.2.3), encoded by PNP or UPP2.
- H2O + Inosine-5'-Diphosphate => H+ + Inosine-5'-Monophosphate + Orthophosphate in the extracellular. Nucleoside-diphosphatase (IDP), extracellular (EC 3.6.1.6), encoded by CANT1 or ENTPD1 or ENTPD8 or ENTPD3.
- H2O + Uridine Diphosphate => H+ + Orthophosphate + Uridine-5'-Monophosphate in the endoplasmic_reticulum. Nucleoside-diphosphatase (UDP), endoplasmic reticulum (EC 3.6.1.6), encoded by CANT1 or ENTPD5 or ENTPD4.
- H2O + Uridine Diphosphate => H+ + Orthophosphate + Uridine-5'-Monophosphate in the Golgi. Nucleoside-diphosphatase (UDP), Golgi apparatus (EC 3.6.1.6), encoded by ENTPD4.
- H2O + Uridine-5'-TrIphosphate => H+ + Orthophosphate + Uridine Diphosphate in the extracellular. Nucleoside-diphosphatase (UTP), extracellular (EC 3.6.1.6), encoded by CANT1 or ENTPD1 or ENTPD8 or ENTPD3.
- H2O + Uridine Diphosphate => H+ + Orthophosphate + Uridine-5'-Monophosphate in the extracellular. Nucleoside-diphosphatase (UDP), extracellular (EC 3.6.1.6), encoded by CANT1 or ENTPD1 or ENTPD8 or ENTPD3.
- H2O + Uridine-5'-Monophosphate => Orthophosphate + Uridine in the extracellular. 5'-nucleotidase (UMP), extracellular (EC 3.1.3.5), encoded by NT5E. Wide specificity for 5'-nucleotides Also see EC 3.1.3.31
- ATP + Deoxyinosine-5'-Diphosphate <=> ADP + Deoxyinosine-5'-Triphosphate in the cytoplasm. Nucleoside-diphosphate kinase (ATP dIDP) (EC 2.7.4.6), encoded by ((NME3)) or ((NME2) and (NME1)) or ((NME6)) or ((NME7)). Many nucleoside diphosphates (eight described) can act as acceptors. While many ribo- and deoxyribonucleoside triphosphates can act as donors, only ATP is chosen as a donor to minimize the number of total reactions.
- Deoxyinosine-5'-Triphosphate + H2O => 2-Deoxyinosine 5-Phosphate + H+ + Diphosphate in the cytoplasm. Nucleoside triphosphate pyrophosphorylase (ditp) (EC 3.6.1.19), encoded by ITPA.
- 2-Deoxyinosine 5-Phosphate + H2O => Deoxyinosine + Orthophosphate in the cytoplasm. 5'-nucleotidase (dIMP) (EC 3.1.3.5), encoded by NT5C or PHEX. Wide specificity for 5'-nucleotides Also see EC 3.1.3.31
- ATP + Deoxyinosine-5'-Diphosphate <=> ADP + Deoxyinosine-5'-Triphosphate in the nucleus. Nucleoside-diphosphate kinase (ATP:dIDP), nuclear (EC 2.7.4.6), encoded by (NME2) and (NME1). Many nucleoside diphosphates (eight described) can act as acceptors. While many ribo- and deoxyribonucleoside triphosphates can act as donors, only ATP is chosen as a donor to minimize the number of total reactions. . Presence in the nucleus
- ATP + Cytidine-5'-DIphosphate <=> ADP + Cytidine-5'-Triphosphate in the mitochondrion. ATP:CDP phosphotransferase, mitochondria (EC 2.7.4.6), encoded by NME4 or NME6. Many nucleoside diphosphates (eight described) can act as acceptors. While many ribo- and deoxyribonucleoside triphosphates can act as donors, only ATP is chosen as a donor to minimize the number of total reactions.
- ATP + Deoxythymidine-5'-Diphosphate <=> ADP + Deoxythymidine-5'-Triphosphate in the nucleus. Nucleoside-diphosphate kinase (ATP:dTDP), nuclear (EC 2.7.4.6), encoded by (NME2) and (NME1). Many nucleoside diphosphates (eight described) can act as acceptors. While many ribo- and deoxyribonucleoside triphosphates can act as donors, only ATP is chosen as a donor to minimize the number of total reactions.. Presence in the nucleus
- ATP + Deoxyuridine-5'-Diphosphate <=> ADP + Deoxyuridine-5'-Triphosphate in the nucleus. Nucleoside-diphosphate kinase (ATP:dUDP), nuclear (EC 2.7.4.6), encoded by (NME2) and (NME1). Many nucleoside diphosphates (eight described) can act as acceptors. While many ribo- and deoxyribonucleoside triphosphates can act as donors, only ATP is chosen as a donor to minimize the number of total reactions.. Presence in the nucleus
- Deoxyuridine-5'-Triphosphate + H2O => Deoxyuridine-5'-Monophosphate + H+ + Diphosphate in the nucleus. DUTP diphosphatase, nuclear (EC 3.6.1.23), encoded by DUT.
- ATP + Inosine-5'-Diphosphate <=> ADP + Iinosine-5'-Triphosphate in the cytoplasm. Nucleoside diphosphate kinase  ATPIDP (EC 2.7.4.6), encoded by ((NME3)) or ((NME2) and (NME1)) or ((NME6)) or ((NME7)).
- H2O + Iinosine-5'-Triphosphate => H+ + Inosine-5'-Monophosphate + Diphosphate in the cytoplasm. Nucleoside triphosphate pyrophosphorylase (itp) (EC 3.6.1.19), encoded by ITPA.
- ATP + Inosine-5'-Diphosphate <=> ADP + Iinosine-5'-Triphosphate in the nucleus. Nucleoside-diphosphate kinase (ATP:IDP), nuclear (EC 2.7.4.6), encoded by (NME2) and (NME1).
- Cytidine 5'-Monophosphate + H2O => Cytidine + Orthophosphate in the extracellular. 5'-nucleotidase (CMP), extracellular (EC 3.1.3.5), encoded by NT5E or NT5C. Wide specificity for 5'-nucleotides Also see EC 3.1.3.31
- AMP + H2O => Adenosine + Orthophosphate in the cytoplasm. 5'-nucleotidase (AMP) (EC 3.1.3.5), encoded by NT5C2 or NT5C1B or NT5C or NT5C1A or NT5C3A. Wide specificity for 5'-nucleotides Also see EC 3.1.3.31
- Adenosine + ATP => ADP + AMP + H+ in the cytoplasm. Adenosine kinase (EC 2.7.1.20, 2.7.1.74), encoded by ADK.
- AMP + H2O => Adenosine + Orthophosphate in the extracellular. 5'-nucleotidase (AMP), extracellular (EC 3.1.3.5), encoded by NT5E or NT5C. Wide specificity for 5'-nucleotides Also see EC 3.1.3.31
- GTP + H2O => GDP + H+ + Orthophosphate in the extracellular. Nucleoside-triphosphatase (GTP) (EC 3.6.1.15), encoded by CANT1 or ENTPD1 or ENTPD8 or ENTPD3.
- GDP + H2O => Guanosine-5'-Monophosphate + H+ + Orthophosphate in the extracellular. Nucleoside-diphosphatase (GDP), extracellular (EC 3.6.1.6), encoded by CANT1 or ENTPD1 or ENTPD8 or ENTPD3. EC is 3.6.1.42? NCD
- Guanosine-5'-Monophosphate + H2O => Guanosine + Orthophosphate in the extracellular. 5'-nucleotidase (GMP), extracellular (EC 3.1.3.5), encoded by NT5E or NT5C. Wide specificity for 5'-nucleotides Also see EC 3.1.3.31
- 3,5-Cyclic Guanosine Monophosphate + H2O => Guanosine-5'-Monophosphate + H+ in the cytoplasm. 3',5'-cyclic-nucleotide phosphodiesterase (EC 3.1.4.17), encoded by ((PDE3A)) or ((PDE6C)) or ((PDE9A)) or ((PDE11A)) or ((PDE1A)) or ((PDE5A)) or ((PDE10A)) or ((PDE6A) and (PDE6B) and (PDE6H)) or ((PDE3B)) or ((PDE1C)) or ((PDE2A)) or ((PDE1B)) or ((PDE6A) and (PDE6C) and (PDE6B) and (PDE6D) and (PDE6G)).
- ATP + H+ + Sulfate => 5-Adenylyl Sulfate + Diphosphate in the cytoplasm. Sulfate adenylyltransferase (EC 2.7.7.4), encoded by PAPSS2 or PAPSS1.
- 5-Adenylyl Sulfate + ATP => ADP + H+ + 3'-Phosphoadenylyl Sulfate in the cytoplasm. Adenylyl-sulfate kinase (EC 2.7.1.25), encoded by PAPSS2 or PAPSS1.
- H2O + 3'-Phosphoadenylyl Sulfate => 5-Adenylyl Sulfate + Orthophosphate in the cytoplasm. 3'-Phospho-5'-adenylyl sulfate 3'-phosphohydrolase (EC 3.1.3.7), encoded by BPNT1.
- ATP + Thymidine => ADP + Deoxythymidine-5'-Phosphate + H+ in the cytoplasm. Thymidine kinase (ATP:thymidine) (EC 2.7.1.145, 2.7.1.21), encoded by TK2 or TK1.
- ATP + Thymidine => ADP + Deoxythymidine-5'-Phosphate + H+ in the mitochondrion. Thymidine kinase (ATP:thymidine) (EC 2.7.1.21), encoded by TK2.
- AMP + GTP <=> ADP + GDP in the mitochondrion. Adentylate kinase  GTP (EC 2.7.4.10, 2.7.4.4), encoded by AK3.
- ATP + GDP <=> ADP + GTP in the mitochondrion. Nucleoside-diphosphate kinase (ATP:GDP), mitochondrial (EC 2.7.4.6), encoded by NME4 or NME6. Many nucleoside diphosphates (eight described) can act as acceptors. While many ribo- and deoxyribonucleoside triphosphates can act as donors, only ATP is chosen as a donor to minimize the number of total reactions.
- 2-Deoxyadenosine + H2O + H+ => Deoxyinosine + Ammonium in the cytoplasm. Deoxyadenosine deaminase (EC 3.5.4.4), encoded by ADA.
- ATP + 2-Deoxyadenosine => ADP + Deoxyadenosine Monophosphate + H+ in the cytoplasm. Deoxyadenosine kinase (EC 2.7.1.76), no gene assigned. Deoxyguanosine can also act as acceptor. Possibly identical with EC 2.7.1.74 deoxycytidine kinase.
- Deoxyadenosine Monophosphate + H2O => 2-Deoxyadenosine + Orthophosphate in the cytoplasm. 5'-nucleotidase (dAMP) (EC 3.1.3.5), encoded by NT5C2 or NT5C or NT5C1B or NT5C1A or NT5C3A or NT5E. Wide specificity for 5'-nucleotides Also see EC 3.1.3.31
- Dgmp + H2O => Deoxyguanosine + Orthophosphate in the cytoplasm. 5'-nucleotidase (dGMP) (EC 3.1.3.5), encoded by NT5C2 or NT5C or NT5C1B or NT5C1A or NT5C3A or NT5E. Wide specificity for 5'-nucleotides Also see EC 3.1.3.31
- ATP + Deoxyguanosine => ADP + Dgmp + H+ in the cytoplasm. r0456 (EC 2.7.1.113), encoded by DGUOK.

Genes: AK7, AK1, AK5, AK2, AK4, AK3, ADCY6, ADCY10, ADCY3, ADCY8, ADCY2, ADCY7, ADCY1, ADCY4, ADCY9, ADCY5, ADK, NUDT5, PAPSS2, PAPSS1, ADSL, ADSS2, ADSS1, AMPD2, AMPD1, AMPD3, ENTPD2, ENTPD1, ENTPD3, ENTPD6, ENTPD5, ENTPD8, BPNT1, CTPS1, CTPS2, UCK2, UCK1, CMPK1, ADA, DCK, GUK1, DGUOK, DTYMK, TK1, TK2, PNP, UPP2, DUT, ITPA, GMPS, IMPDH1, IMPDH2, CANT1, DCTPP1, ENTPD4, NME3, NME2, NME1, NME6, NME7, NME4, NT5C2, NT5C, NT5C1B, NT5C1A, NT5C3A, NT5E, PHEX, PDE3A, PDE4B, PDE8A, PDE1B, PDE7A, PDE4C, PDE1C, PDE4D, PDE1A, PDE3B, PDE10A, PDE4A, PDE2A, PDE7B, PDE11A, PDE8B, PDE6C, PDE9A, PDE5A, PDE6A, PDE6B, PDE6H, PDE6D, PDE6G, 100507855, RRM2B, RRM1, RRM2, UCKL1, TYMS, TXNRD1